One subsystem of L2CBR_iJR904.glc.xml.l3fbc (SystemsBioinformatics/cbmpy), a genome-scale metabolic model of an organism or community that the file does not name: 3 reactions.
The model file names no subsystems; reactions are grouped by the subsystem or pathway that their identifiers have in BiGG, VMH, KEGG or MetaCyc, so a group may be only a fragment of its pathway.

1. Fatty acid oxidation (tetradecanoate)
   ATP + 7 CoA + 6 FAD + 6 H2O + 6 NAD+ + tetradecanoate (n-C14:0) => 7 Acetyl-CoA + AMP + 6 FADH2 + 6 H+ + 6 NADH + Diphosphate  (cytosol)

2. Fatty acid oxidation (octadecanoate)
   ATP + 9 CoA + 8 FAD + 8 H2O + 8 NAD+ + octadecanoate (n-C18:0) => 9 Acetyl-CoA + AMP + 8 FADH2 + 8 H+ + 8 NADH + Diphosphate  (cytosol)

3. Fatty acid oxidation (n-C16:0)
   ATP + 8 CoA + 7 FAD + 7 H2O + Hexadecanoate (n-C16:0) + 7 NAD+ => 8 Acetyl-CoA + AMP + 7 FADH2 + 7 H+ + 7 NADH + Diphosphate  (cytosol)

Subsystem: Fatty Acid Metabolism